Fatty Acid Degradation in Megasphaera sp. BL7
Subsystem of 1285585.0 (lanl/friendlyNets), a genome-scale metabolic model of Megasphaera sp. BL7. It holds 4 reactions and 7 genes.
The model file names no subsystems; reactions are grouped by the subsystem or pathway that their identifiers have in BiGG, VMH, KEGG or MetaCyc, so a group may be only a fragment of its pathway.

reaction | equation | compartment | EC | gene rule | PMID
rxn01451_c0: (S)-3-Hydroxybutanoyl-CoA:NAD+ oxidoreductase | NAD + (S)-3-Hydroxybutyryl-CoA ⇌ NADH + H+ + Acetoacetyl-CoA | cytosol | 1.1.1.211, 1.1.1.35 | EPP16182.1 | -
rxn00178_c0: Acetyl-CoA:acetyl-CoA C-acetyltransferase | 2 Acetyl-CoA ⇌ CoA + Acetoacetyl-CoA | cytosol | 2.3.1.9 | EPP17093.1 or EPP17093.1 or EPP17092.1 | -
rxn02167_c0: (S)-3-Hydroxybutanoyl-CoA hydro-lyase | (S)-3-Hydroxybutyryl-CoA ⇌ H2O + Crotonyl-CoA | cytosol | 4.2.1.-, 4.2.1.17, 4.2.1.55 | EPP16182.1 | -
rxn00872_c0: Butanoyl-CoA:oxygen 2-oxidoreductase | Crotonyl-CoA + FADH2 → FAD + H+ + Butyryl-CoA | cytosol | 1.3.3.6, 1.3.8.1, 1.3.99.- | EPP17010.1 or EPP16517.1 or EPP17642.1 or EPP14612.1 | -

Genes: EPP16182.1, EPP17093.1, EPP17092.1, EPP17010.1, EPP16517.1, EPP17642.1, EPP14612.1